Organism: Bos taurus
Category: Metabolic
Propagated by homology from PW039092

Summary:
A triglyceride (TG, triacylglycerol, TAG, or triacylglyceride) is an ester derived from glycerol and three fatty acids. Triglycerides are the main constituents of body fat in humans and other animals, as well as vegetable fat. They are also present in the blood to enable the bidirectional transference of adipose fat and blood glucose from the liver, and are a major component of human skin oils. (Wikipedia) De novo biosynthesis of triglycerides is also known as the phosphatidic acid pathway, and it is mainly associated with the liver and adipose tissue. All membrane-localized enzymes are coloured dark green in the image. First, dihydroxyacetone phosphate (or glycerone phosphate) from glycolysis is used by the cytosolic enzyme glycerol-3-phosphate dehydrogenase [NAD(+)] to synthesize sn-glycerol 3-phosphate. Second, the mitochondrial outer membrane enzyme glycerol-3-phosphate acyltransferase esterifies an acyl-group to the sn-1 position of sn-glycerol 3-phosphate to form 1-acyl-sn-glycerol 3-phosphate (lysophosphatidic acid or LPA). The next three steps are localized to the endoplasmic reticulum membrane. The enzyme 1-acyl-sn-glycerol-3-phosphate acyltransferase converts LPA into phosphatidic acid (1,2-diacyl-sn-glycerol 3-phosphate) by esterifying an acyl-group to the sn-2 position of the glycerol backbone. Next, magnesium-dependent phosphatidate phosphatase catalyzes the conversion of phosphatidic acid into diacylglycerol. Last, the enzyme diacylglycerol O-acyltransferase synthesizes triacylglycerol from diacylglycerol and a fatty acyl-CoA.

Proteins:
Glycerol-3-phosphate dehydrogenase [NAD(+)], cytoplasmic (GPD1, Q5EA88)

Metabolites:
Anteisoheneicosanoyl-CoA; Coenzyme A; DG(a-21:0/22:0/0:0); Dihydroxyacetone phosphate; Docosanoyl-CoA; Glycerol 3-phosphate; Hydrogen Ion; LysoPA(a-21:0/0:0); NAD; NADH; PA(a-21:0/22:0); Pentadecanoyl-CoA; Phosphate; TG(a-21:0/22:0/15:0); Water

Reactions among these elements:
1. Dihydroxyacetone phosphate + NADH => Glycerol 3-phosphate + NAD; catalyst: Glycerol-3-phosphate dehydrogenase [NAD(+)], cytoplasmic (GPD1)
2. Anteisoheneicosanoyl-CoA + Glycerol 3-phosphate => Coenzyme A + LysoPA(a-21:0/0:0); catalyst: Glycerol-3-phosphate acyltransferase (GNPAT)
3. LysoPA(a-21:0/0:0) + Docosanoyl-CoA => Coenzyme A + PA(a-21:0/22:0); catalyst: 1-Acyl-sn-glycerol-3-phosphate acyltransferase
4. PA(a-21:0/22:0) + Water => DG(a-21:0/22:0/0:0) + Phosphate; catalyst: Phosphatidate phosphatase
5. DG(a-21:0/22:0/0:0) + Pentadecanoyl-CoA => TG(a-21:0/22:0/15:0) + Coenzyme A; catalyst: Diacylglycerol O-acyltransferase

Pathway: De Novo Triacylglycerol Biosynthesis TG(a-21:0/22:0/15:0) (PW164297)